Lipopolysaccharide Biosynthesis / Recycling in Escherichia coli str. K-12 substr. MG1655
Subsystem of Model Exported from COBRA Toolbox (ankueken/concordant_complexes), a genome-scale metabolic model of Escherichia coli str. K-12 substr. MG1655. It holds 71 reactions and 56 genes.

- Undecaprenyl-diphospho N-acetylglucosamine-N-acetylmannosaminuronate-N-acetamido-4,6-dideoxy-D-galactose [cytoplasm] → Undecaprenyl-diphospho N-acetylglucosamine-N-acetylmannosaminuronate-N-acetamido-4,6-dideoxy-D-galactose [periplasm]. enterobacterial common antigen transferase (flippase, cytoplasm to periplasm), encoded by wzxE.
- 2 Undecaprenyl-diphospho N-acetylglucosamine-N-acetylmannosaminuronate-N-acetamido-4,6-dideoxy-D-galactose → (enterobacterial common antigen)x2 undecaprenyl-diphosphate + H+ + Undecaprenyl diphosphate in the periplasm. enterobacterial common antigen polymerase (periplasm), encoded by wzyE and wzzE.
- (enterobacterial common antigen)x2 undecaprenyl-diphosphate + Undecaprenyl-diphospho N-acetylglucosamine-N-acetylmannosaminuronate-N-acetamido-4,6-dideoxy-D-galactose → (enterobacterial common antigen)x3 undecaprenyl-diphosphate + H+ + Undecaprenyl diphosphate in the periplasm. enterobacterial common antigen polymerase (periplasm), encoded by wzyE and wzzE.
- (enterobacterial common antigen)x3 undecaprenyl-diphosphate + Undecaprenyl-diphospho N-acetylglucosamine-N-acetylmannosaminuronate-N-acetamido-4,6-dideoxy-D-galactose → (enterobacterial common antigen)x4 undecaprenyl-diphosphate + H+ + Undecaprenyl diphosphate in the periplasm. enterobacterial common antigen polymerase (periplasm), encoded by wzyE and wzzE.
- core oligosaccharide lipid A + (enterobacterial common antigen)x4 undecaprenyl-diphosphate → (enterobacterial common antigen)x4 core oligosaccharide lipid A + H+ + Undecaprenyl diphosphate in the periplasm. enterobacterial common antigen (x4) O-antigen ligase (periplasm), encoded by waaL.
- ATP [cytoplasm] + H2O [cytoplasm] + (enterobacterial common antigen)x4 core oligosaccharide lipid A [periplasm] → ADP [cytoplasm] + H+ [cytoplasm] + Phosphate [cytoplasm] + (enterobacterial common antigen)x4 core oligosaccharide lipid A [extracellular]. enterobacterial common antigen (x4) core oligosaccharide lipid A transport via ABC system (periplasm to extracellular), encoded by lptA and lptB and lptC and lptF and lptG.
- core oligosaccharide lipid A + Undecaprenyl diphosphate → core oligosaccharide lipid A diphosphate + Undecaprenyl phosphate in the periplasm. Lipid A core kinase (periplasm), encoded by lpxT.
- ATP [cytoplasm] + H2O [cytoplasm] + core oligosaccharide lipid A diphosphate [periplasm] → ADP [cytoplasm] + H+ [cytoplasm] + Phosphate [cytoplasm] + core oligosaccharide lipid A diphosphate [extracellular]. core oligosaccharide lipid A diphosphate transport via ABC system (periplasm to extracellular), encoded by lptA and lptB and lptC and lptF and lptG.
- Undecaprenyl phosphate [periplasm] → Undecaprenyl phosphate [cytoplasm]. undecaprenyl phosphate transport (cytoplasm to periplasm), no gene assigned.
- Undecaprenyl phosphate + uridine 5''-diphospho-{beta}-4-deoxy-4-formamido-L-arabinose → undecaprenyl phosphate-4-amino-4-formyl-L-arabinose + UDP in the cytoplasm. undecaprenyl phosphate-L-Ara4FN transferase, encoded by arnC.
- H2O + undecaprenyl phosphate-4-amino-4-formyl-L-arabinose → Formate + undecaprenyl phosphate-4-amino-4-deoxy-L-arabinose in the cytoplasm. undecaprenyl phosphate-L-Ara4FN formylase, encoded by arnD.
- undecaprenyl phosphate-4-amino-4-deoxy-L-arabinose [cytoplasm] → undecaprenyl phosphate-4-amino-4-deoxy-L-arabinose [periplasm]. transport (cytoplasm to periplasm), encoded by arnE and arnF.
- core oligosaccharide lipid A + undecaprenyl phosphate-4-amino-4-deoxy-L-arabinose → 4-Amino-4-deoxy-L-arabinose modified core oligosaccharide lipid A + Undecaprenyl phosphate in the periplasm. 4-amino-4-deoxy-L-arabinotransferase (LPS lipid A modification, periplasmic face of membrane)), encoded by arnT.
- ATP [cytoplasm] + H2O [cytoplasm] + 4-Amino-4-deoxy-L-arabinose modified core oligosaccharide lipid A [periplasm] → ADP [cytoplasm] + H+ [cytoplasm] + Phosphate [cytoplasm] + 4-Amino-4-deoxy-L-arabinose modified core oligosaccharide lipid A [extracellular]. arabinose modified core oligosaccharide lipid A transport via ABC system (periplasm to extracellular), encoded by lptA and lptB and lptC and lptF and lptG.
- ATP [cytoplasm] + H2O [cytoplasm] + KDO(2)-lipid IV(A) [periplasm] → ADP [cytoplasm] + H+ [cytoplasm] + Phosphate [cytoplasm] + KDO(2)-lipid IV(A) [extracellular]. KDO(2)-lipid IV A transport via ABC system (periplasm to extracellular), encoded by lptA and lptB and lptC and lptF and lptG.
- D-Arabinose 5-phosphate + H2O + Phosphoenolpyruvate → 3-Deoxy-D-manno-octulosonate 8-phosphate + Phosphate in the cytoplasm. 3-deoxy -D-manno-octulosonic -acid 8-phosphate synthase (EC 4.1.2.16), encoded by kdsA.
- H2O + 3-Deoxy-D-manno-octulosonate 8-phosphate → 3-Deoxy-D-manno-2-octulosonate + Phosphate in the cytoplasm. 3-deoxy-manno-octulosonate-8-phosphatase (EC 3.1.3.45), encoded by kdsC.
- CTP + 3-Deoxy-D-manno-2-octulosonate → CMP-3-deoxy-D-manno-octulosonate + Diphosphate in the cytoplasm. 3-deoxy-manno-octulosonate cytidylyltransferase (EC 2.7.7.38), encoded by kdsB.
- CMP-3-deoxy-D-manno-octulosonate + 2,3,2'3'-Tetrakis(beta-hydroxymyristoyl)-D-glucosaminyl-1,6-beta-D-glucosamine 1,4'-bisphosphate → CMP + H+ + KDO-lipid IV(A) in the cytoplasm. 3-deoxy-D-manno-octulosonic acid transferase (EC 2.4.99.12), encoded by waaA.
- CMP-3-deoxy-D-manno-octulosonate + KDO-lipid IV(A) → CMP + H+ + KDO(2)-lipid IV(A) in the cytoplasm. 3-deoxy-D-manno-octulosonic acid transferase (EC 2.4.99.13), encoded by waaA.
- Dodecanoyl-ACP (n-C12:0ACP) + KDO(2)-lipid IV(A) → acyl carrier protein + KDO(2)-lipid IV(A) with laurate in the cytoplasm. Endotoxin Synthesis (lauroyl transferase) (EC 2.3.1.241), encoded by lpxL.
- (R)-3-Hydroxytetradecanoyl-[acyl-carrier protein] + UDP-N-acetyl-D-glucosamine ⇌ acyl carrier protein + UDP-3-O-(3-hydroxytetradecanoyl)-N-acetylglucosamine in the cytoplasm. UDP-N-acetylglucosamine acyltransferase (EC 2.3.1.129), encoded by acpP and lpxA.
- H2O + UDP-3-O-(3-hydroxytetradecanoyl)-N-acetylglucosamine → Acetate + UDP-3-O-(3-hydroxytetradecanoyl)-D-glucosamine in the cytoplasm. UDP-3-O-acetylglucosamine deacetylase (EC 3.5.1.108), encoded by lpxC.
- (R)-3-Hydroxytetradecanoyl-[acyl-carrier protein] + UDP-3-O-(3-hydroxytetradecanoyl)-D-glucosamine → acyl carrier protein + H+ + UDP-2,3-bis(3-hydroxytetradecanoyl)glucosamine in the cytoplasm. UDP-3-O-(3-hydroxymyristoyl)glucosamine acyltransferase (EC 2.3.1.191), encoded by lpxD.
- 2,3-Bis(3-hydroxytetradecanoyl)-beta-D-glucosaminyl 1-phosphate + UDP-2,3-bis(3-hydroxytetradecanoyl)glucosamine → H+ + Lipid A Disaccharide + UDP in the cytoplasm. Lipid A disaccaride synthase (EC 2.4.1.182), encoded by lpxB.
- ATP + Lipid A Disaccharide → ADP + H+ + 2,3,2'3'-Tetrakis(beta-hydroxymyristoyl)-D-glucosaminyl-1,6-beta-D-glucosamine 1,4'-bisphosphate in the cytoplasm. Tetraacyldisaccharide 4'kinase (EC 2.7.1.130), encoded by lpxK.
- H2O + UDP-2,3-bis(3-hydroxytetradecanoyl)glucosamine → 2 H+ + 2,3-Bis(3-hydroxytetradecanoyl)-beta-D-glucosaminyl 1-phosphate + UMP in the cytoplasm. UDP-sugar hydrolase (EC 3.6.1.54), encoded by lpxH.
- KDO(2)-lipid IV(A) with laurate + Myristoyl-ACP (n-C14:0ACP) → acyl carrier protein + KDO(2)-lipid (A) in the cytoplasm. Endotoxin Synthesis (myristoyl transferase) (EC 2.3.1.243), encoded by lpxM.
- ADP-L-glycero-D-manno-heptose + KDO(2)-lipid (A) → ADP + H+ + heptosyl-kdo2-lipidA in the cytoplasm. heptosyltransferase I (LPS core synthesis) (EC 2.4), encoded by waaC.
- ADP-L-glycero-D-manno-heptose + heptosyl-kdo2-lipidA → ADP + H+ + heptosyl-heptosyl-kdo2-lipidA in the cytoplasm. heptosyltransferase II (LPS core synthesis) (EC 2), encoded by waaF.
- ATP + heptosyl-heptosyl-kdo2-lipidA → ADP + H+ + phospho-heptosyl-heptosyl-kdo2-lipidA in the cytoplasm. LPS heptose kinase I (LPS core synthesis), encoded by waaP.
- ADP-L-glycero-D-manno-heptose + phospho-heptosyl-heptosyl-kdo2-lipidA → ADP + H+ + heptosyl-phospho-heptosyl-heptosyl-kdo2-lipidA in the cytoplasm. heptosyltransferase III (LPS core synthesis), encoded by waaQ.
- ATP + heptosyl-phospho-heptosyl-heptosyl-kdo2-lipidA → ADP + H+ + phospho-heptosyl-phospho-heptosyl-heptosyl-kdo2-lipidA in the cytoplasm. LPS heptose kinase II (LPS core synthesis), encoded by waaY.
- CMP-3-deoxy-D-manno-octulosonate + phospho-heptosyl-phospho-heptosyl-heptosyl-kdo2-lipidA → CMP + H+ + kdo-phospho-heptosyl-phospho-heptosyl-heptosyl-kdo2-lipidA in the cytoplasm. 3-deoxy-D-manno-octulosonic acid transferase III (LPS core biosynthesis), encoded by waaZ.
- dTDP-L-rhamnose + kdo-phospho-heptosyl-phospho-heptosyl-heptosyl-kdo2-lipidA → dTDP + H+ + inner core oligosaccharide lipid A (E coli) in the cytoplasm. rhamnosyltransferase I (LPS core biosynthesis), encoded by waaS.
- inner core oligosaccharide lipid A (E coli) + UDPglucose → glucosyl-inner core oligosaccharide lipid A + H+ + UDP in the cytoplasm. glucosyltransferase I (LPS core synthesis), encoded by waaG.
- glucosyl-inner core oligosaccharide lipid A + UDPglucose → galactosyl-glucosyl-inner core oligosaccharide lipid A + H+ + UDP in the cytoplasm. galactosyltransferase I (LPS core synthesis), encoded by waaB.
- galactosyl-glucosyl-inner core oligosaccharide lipid A + UDPglucose → glucosyl-galactosyl-glucosyl-inner core oligosaccharide lipid A + H+ + UDP in the cytoplasm. glucosyltransferase II (LPS core synthesis), encoded by waaO.
- glucosyl-galactosyl-glucosyl-inner core oligosaccharide lipid A + UDPglucose → glucosyl-glucosyl-galactosyl-glucosyl-inner core oligosaccharide lipid A + H+ + UDP in the cytoplasm. glucosyltransferase III (LPS core synthesis), encoded by waaJ.
- ADP-L-glycero-D-manno-heptose + glucosyl-glucosyl-galactosyl-glucosyl-inner core oligosaccharide lipid A → ADP + core oligosaccharide lipid A + H+ in the cytoplasm. heptosyltransferase IV (LPS core synthesis) (EC 2.4.1.56), encoded by waaU.
- ATP [cytoplasm] + core oligosaccharide lipid A [cytoplasm] + H2O [cytoplasm] → ADP [cytoplasm] + H+ [cytoplasm] + Phosphate [cytoplasm] + core oligosaccharide lipid A [periplasm]. core oligosaccharide lipid A transport via ABC system (periplasm), encoded by msbA.
- ATP [cytoplasm] + H2O [cytoplasm] + core oligosaccharide lipid A [periplasm] → ADP [cytoplasm] + H+ [cytoplasm] + Phosphate [cytoplasm] + core oligosaccharide lipid A [extracellular]. core oligosaccharide lipid A transport via ABC system (periplasm to extracellular), encoded by lptA and lptB and lptC and lptF and lptG.
- core oligosaccharide lipid A + H+ + Hexadecanoate (n-C16:0) → H2O + hepta-acylated core oligosaccharide lipid A (E. coli) in the extracellular. core oligosaccharide lipid A:hexadecanoate transferase (n-C16:0) (extracellular membrane), encoded by pagP.
- core oligosaccharide lipid A + (O16 antigen)x4 undecaprenyl diphosphate → H+ + (O16 antigen)x4 core oligosaccharide lipid A + Undecaprenyl diphosphate in the periplasm. O16 anitgen (x4) ligase (periplasm), encoded by waaL.
- ATP [cytoplasm] + H2O [cytoplasm] + (O16 antigen)x4 core oligosaccharide lipid A [periplasm] → ADP [cytoplasm] + H+ [cytoplasm] + Phosphate [cytoplasm] + (O16 antigen)x4 core oligosaccharide lipid A [extracellular]. O16 antigen (x4) core oligosaccharide lipid A transport via ABC system (periplasm to extracellular), encoded by lptA and lptB and lptC and lptF and lptG.
- ATP [cytoplasm] + H2O [cytoplasm] + KDO(2)-lipid (A) [cytoplasm] → ADP [cytoplasm] + H+ [cytoplasm] + Phosphate [cytoplasm] + KDO(2)-lipid (A) [periplasm]. lipid A transport via ABC system (periplasm), encoded by msbA.
- ATP [cytoplasm] + H2O [cytoplasm] + KDO(2)-lipid (A) [periplasm] → ADP [cytoplasm] + H+ [cytoplasm] + Phosphate [cytoplasm] + KDO(2)-lipid (A) [extracellular]. lipid A transport via ABC system (periplasm to extracellular), encoded by lptA and lptB and lptC and lptF and lptG.
- H+ + Hexadecanoate (n-C16:0) + KDO(2)-lipid (A) → H2O + hepta-acylated KDO(2)-lipid (A) in the extracellular. Lipid A:hexadecanoate transferase (n-C16:0) (extracellular membrane), encoded by pagP.
- KDO(2)-lipid (A) + phosphatidylethanolamine (dihexadec-9enoyl, n-C16:1) → 1,2-Diacyl-sn-glycerol (dihexadec-9-enoyl, n-C16:1) + phosphoethanolamine KDO(2)-lipid (A) in the periplasm. phosphoethanolamine transferase (c-C16:1), encoded by eptB.
- ATP [cytoplasm] + H2O [cytoplasm] + phosphoethanolamine KDO(2)-lipid (A) [periplasm] → ADP [cytoplasm] + H+ [cytoplasm] + Phosphate [cytoplasm] + phosphoethanolamine KDO(2)-lipid (A) [extracellular]. phosphoethanolamine lipid A transport via ABC system (periplasm to extracellular), encoded by lptA and lptB and lptC and lptF and lptG.
- KDO(2)-lipid (A) + phosphatidylethanolamine (dioctadec-11-enoyl, n-C18:1) → 1,2-Diacyl-sn-glycerol (dioctadec-11-enoyl, n-C18:1) + phosphoethanolamine KDO(2)-lipid (A) in the periplasm. phosphoethanolamine transferase (c-C16:1), encoded by eptB.
- cis-hexadec-9-enoyl-[acyl-carrier protein] (n-C16:1) + KDO(2)-lipid IV(A) → acyl carrier protein + KDO(2)-lipid IV(A) with palmitoleoyl in the cytoplasm. Endotoxin Synthesis (palmitoleoyl ACP), encoded by lpxP.
- KDO(2)-lipid IV(A) with palmitoleoyl + Myristoyl-ACP (n-C14:0ACP) → acyl carrier protein + cold adapted KDO(2)-lipid (A) in the cytoplasm. Endotoxin Synthesis (myristoyl transferase), encoded by lpxM.
- ATP [cytoplasm] + H2O [cytoplasm] + cold adapted KDO(2)-lipid (A) [cytoplasm] → ADP [cytoplasm] + H+ [cytoplasm] + Phosphate [cytoplasm] + cold adapted KDO(2)-lipid (A) [periplasm]. lipid (cold) A transport via ABC system (periplasm), encoded by msbA.
- ATP [cytoplasm] + H2O [cytoplasm] + cold adapted KDO(2)-lipid (A) [periplasm] → ADP [cytoplasm] + H+ [cytoplasm] + Phosphate [cytoplasm] + cold adapted KDO(2)-lipid (A) [extracellular]. cold lipid A transport via ABC system (periplasm to extracellular), encoded by lptA and lptB and lptC and lptF and lptG.
- Acetyl-CoA + rhamanosyl-N-acetylglucosamyl-undecaprenyl diphosphate → O-acetyl-rhamanosyl-N-acetylglucosamyl-undecaprenyl diphosphate + CoA in the cytoplasm. rhamanosyl-N-acetylglucosamyl-undecaprenyl diphosphate O-acetyltransferase (LPS O16 antigen biosynthesis), encoded by wbbJ.
- O-acetyl-rhamanosyl-N-acetylglucosamyl-undecaprenyl diphosphate + UDPglucose → glucosyl-O-acetyl-rhamanosyl-N-acetylglucosamyl-undecaprenyl diphosphate + H+ + UDP in the cytoplasm. glucosyltransferase I (LPS O16 antigen biosynthesis), encoded by wbbK.
- glucosyl-O-acetyl-rhamanosyl-N-acetylglucosamyl-undecaprenyl diphosphate + UDP-D-galacto-1,4-furanose → galactofuranosyl-glucosyl-O-acetyl-rhamanosyl-N-acetylglucosamyl-undecaprenyl diphosphate + H+ + UDP in the cytoplasm. galactofuranosyltransferase (LPS O16 antigen biosynthesis), encoded by wbbI.
- galactofuranosyl-glucosyl-O-acetyl-rhamanosyl-N-acetylglucosamyl-undecaprenyl diphosphate + UDPglucose → H+ + O16 antigen undecaprenyl diphosphate + UDP in the cytoplasm. glucosyltransferase II (LPS O16 antigen biosynthesis), no gene assigned.
- O16 antigen undecaprenyl diphosphate [cytoplasm] → O16 antigen undecaprenyl diphosphate [periplasm]. O16 antigen (flippase, cytoplasm to periplasm), encoded by rfbX.
- 2 O16 antigen undecaprenyl diphosphate → H+ + (O16 antigen)x2 undecaprenyl diphosphate + Undecaprenyl diphosphate in the periplasm. O16 antigen polymerase (periplasm), encoded by wbbH and wzzB.
- (O16 antigen)x2 undecaprenyl diphosphate + O16 antigen undecaprenyl diphosphate → H+ + (O16 antigen)x3 undecaprenyl diphosphate + Undecaprenyl diphosphate in the periplasm. O16 antigen polymerase (periplasm), encoded by wbbH and wzzB.
- (O16 antigen)x3 undecaprenyl diphosphate + O16 antigen undecaprenyl diphosphate → H+ + (O16 antigen)x4 undecaprenyl diphosphate + Undecaprenyl diphosphate in the periplasm. O16 antigen polymerase (periplasm), encoded by wbbH and wzzB.
- Sedoheptulose 7-phosphate → D-Glycero-D-manno-heptose 7-phosphate in the cytoplasm. sedoheptulose 7-phosphate isomerase (EC 5.3.1.28), encoded by gmhA.
- ATP + D-Glycero-D-manno-heptose 7-phosphate → ADP + D-Glycero-D-manno-heptose 1,7-bisphosphate + H+ in the cytoplasm. D-glycero-D-manno-heptose 7-phosphate kinase, encoded by hldE.
- D-Glycero-D-manno-heptose 1,7-bisphosphate + H2O → D-Glycero-D-manno-heptose 1-phosphate + Phosphate in the cytoplasm. D-glycero-D-manno-heptose 1,7-bisphosphate phosphatase, encoded by gmhB.
- ATP + D-Glycero-D-manno-heptose 1-phosphate + H+ → ADP-D-glycero-D-manno-heptose + Diphosphate in the cytoplasm. D-glycero-D-manno-hepose 1-phosphate adenyltransferase (EC 2.7.7.70), encoded by hldE.
- ADP-D-glycero-D-manno-heptose → ADP-L-glycero-D-manno-heptose in the cytoplasm. ADP-D-glycero-D-manno-heptose epimerase (EC 5.1.3.20), encoded by rfaD.
- NAD+ + UDP-D-glucuronate → CO2 + NADH + UDP-4-keto-pyranose in the cytoplasm. UDP-glucuronate C-4'' decarboxylase (EC 1.1.1.305), encoded by arnA.
- L-Glutamate + UDP-4-keto-pyranose ⇌ 2-Oxoglutarate + uridine 5''-diphospho-{beta}-4-deoxy-4-amino-L-arabinose in the cytoplasm. UDP-4''-ketopentose:UDP-4-amino-4-deoxy-L-arabinose aminotransferase (EC 2.6.1.87), encoded by arnB.
- 10-Formyltetrahydrofolate + uridine 5''-diphospho-{beta}-4-deoxy-4-amino-L-arabinose → H+ + 5,6,7,8-Tetrahydrofolate + uridine 5''-diphospho-{beta}-4-deoxy-4-formamido-L-arabinose in the cytoplasm. UDP-L-Ara4N formyltransferase (EC 2.1.2.13), encoded by arnA.